Glycine, serine and threonine metabolism in Oceanithermus profundus DSM 14977
Subsystem of KBase model GCF_000183745.1, a genome-scale metabolic model of Oceanithermus profundus DSM 14977. It holds 18 reactions and 22 genes.
The model file names no subsystems; reactions are grouped by the subsystem or pathway that their identifiers have in BiGG, VMH, KEGG or MetaCyc, so a group may be only a fragment of its pathway.

reaction | equation | compartment | EC | gene rule | PMID
ATP:L-aspartate 4-phosphotransferase | ATP + L-Aspartate ⇌ ADP + 4-Phospho-L-aspartate | cytosol | 2.7.2.4 | OCEPR_RS06650 | -
L-Aspartate-4-semialdehyde:NADP+ oxidoreductase (phosphorylating) | NADPH + H+ + 4-Phospho-L-aspartate → NADP + Phosphate + L-Aspartate4-semialdehyde | cytosol | 1.2.1.11 | OCEPR_RS05120 | -
L-Homoserine:NAD+ oxidoreductase | NAD + L-Homoserine ⇌ NADH + H+ + L-Aspartate4-semialdehyde | cytosol | 1.1.1.3 | OCEPR_RS06655 | -
L-Homoserine:NADP+ oxidoreductase | NADP + L-Homoserine ⇌ NADPH + H+ + L-Aspartate4-semialdehyde | cytosol | 1.1.1.3 | OCEPR_RS06655 | -
ATP:(R)-glycerate 3-phosphotransferase | ATP + Glycerate ⇌ ADP + H+ + 3-Phosphoglycerate | cytosol | 2.7.1.31 | OCEPR_RS08915 | -
3-Phospho-D-glycerate:NAD+ 2-oxidoreductase | NAD + 3-Phosphoglycerate ⇌ NADH + H+ + 3-Phosphonooxypyruvate | cytosol | 1.1.1.95 | OCEPR_RS08395 and OCEPR_RS05360 and OCEPR_RS04310 | -
ATP:L-homoserine O-phosphotransferase | ATP + L-Homoserine ⇌ ADP + H+ + O-Phospho-L-homoserine | cytosol | 2.7.1.39 | OCEPR_RS07540 | -
O-phospho-L-homoserine phosphate-lyase (adding water;L-threonine-forming) | H2O + O-Phospho-L-homoserine → Phosphate + L-Threonine | cytosol | 4.2.3.1, 4.2.99.2 | OCEPR_RS06660 | -
L-threonine ammonia-lyase (2-oxobutanoate-forming) | L-Threonine → NH3 + 2-Oxobutyrate | cytosol | 4.3.1.19 | OCEPR_RS01915 | -
L-Threonine:NAD+ oxidoreductase | NAD + L-Threonine ⇌ NADH + H+ + L-2-Amino-acetoacetate | cytosol | 1.1.1.103 | OCEPR_RS05005 | -
Acetyl-CoA:glycine C-acetyltransferase | Acetyl-CoA + Glycine ⇌ CoA + L-2-Amino-acetoacetate | cytosol | 2.3.1.29 | OCEPR_RS09140 | -
L-threonine acetaldehyde-lyase (glycine-forming) | L-Threonine ⇌ Glycine + Acetaldehyde | cytosol | 4.1.2.5 | OCEPR_RS01125 | -
5,10-Methylenetetrahydrofolate:glycine hydroxymethyltransferase | H2O + Glycine + 5-10-Methylenetetrahydrofolate ⇌ L-Serine + Tetrahydrofolate | cytosol | 2.1.2.1 | OCEPR_RS07585 | -
L-serine ammonia-lyase | L-Serine → NH3 + Pyruvate | cytosol | 4.2.1.13, 4.3.1.17, 4.3.1.19 | OCEPR_RS06060 and OCEPR_RS05270 | -
L-serine hydro-lyase [adding 1-C-(indol-3-yl)glycerol 3-phosphate; L-tryptophan and glyceraldehyde-3-phosphate-forming] | L-Serine + Indoleglycerol phosphate → H2O + L-Tryptophan + Glyceraldehyde3-phosphate | cytosol | 4.2.1.20 | OCEPR_RS05560 and OCEPR_RS05555 | -
S-aminomethyldihydrolipoylprotein:(6S)-tetrahydrofolate aminomethyltransferase (ammonia-forming) | Tetrahydrofolate + S-Aminomethyldihydrolipoylprotein → NH3 + 5-10-Methylenetetrahydrofolate + Dihydrolipolprotein | cytosol | 2.1.2.10 | OCEPR_RS08290 and OCEPR_RS08285 | -
dihydrolipoylprotein:NAD+ oxidoreductase | NAD + Dihydrolipolprotein ⇌ NADH + H+ + Lipoylprotein | cytosol | 1.8.1.4 | OCEPR_RS08285 or (OCEPR_RS08275 and OCEPR_RS08285 and OCEPR_RS08280) | -
glycine:lipoylprotein oxidoreductase (decarboxylating and acceptor-aminomethylating) | Glycine + H+ + Lipoylprotein → CO2 + S-Aminomethyldihydrolipoylprotein | cytosol | 1.4.4.2 | OCEPR_RS08275 or OCEPR_RS08280 | -